Nucleotide metabolism - Ciona intestinalis (yellow sea squirt)
KEGG pathway cin01232
Organism: Ciona intestinalis (yellow sea squirt) (Eukaryotes > Animals > other Chordates > Tunicates)
Derived from the reference map by orthology, which does not show that the pathway is active here.
Class: Pathway map

## Deoxyribonucleotide biosynthesis, ADP/GDP/CDP/UDP => dATP/dGTP/dCTP/dUTP (module M00053, complete in this genome)
(1) ADP => dADP. dADP + Thioredoxin disulfide + H2O <=> Thioredoxin + ADP (R02017, EC 1.17.4.1). Catalysed by ribonucleoside-diphosphate reductase subunit M1: 100183856; ribonucleoside-diphosphate reductase subunit M2: 100175066.
(2) dADP <=> dATP. ATP + dADP <=> ADP + dATP (R01137, EC 2.7.4.6). Catalysed by nucleoside-diphosphate kinase: ci-ndk/dm44 (100176380), 100181679; adenylate/nucleoside-diphosphate kinase: 100175806.
(3) New starting compound: GDP => dGDP. dGDP + Thioredoxin disulfide + H2O <=> GDP + Thioredoxin (R02019, EC 1.17.4.1). Catalysed by ribonucleoside-diphosphate reductase subunit M1: 100183856; ribonucleoside-diphosphate reductase subunit M2: 100175066.
(4) dGDP <=> dGTP. ATP + dGDP <=> ADP + dGTP (R01857, EC 2.7.4.6). Catalysed by nucleoside-diphosphate kinase: ci-ndk/dm44, 100181679; adenylate/nucleoside-diphosphate kinase: 100175806.
(5) New starting compound: CDP => dCDP. dCDP + Thioredoxin disulfide + H2O <=> Thioredoxin + CDP (R02024, EC 1.17.4.1). Catalysed by ribonucleoside-diphosphate reductase subunit M1: 100183856; ribonucleoside-diphosphate reductase subunit M2: 100175066.
(6) dCDP <=> dCTP. ATP + dCDP <=> ADP + dCTP (R02326, EC 2.7.4.6). Catalysed by nucleoside-diphosphate kinase: ci-ndk/dm44, 100181679; adenylate/nucleoside-diphosphate kinase: 100175806.
(7) New starting compound: UDP <=> dUDP. dUDP + Thioredoxin disulfide + H2O <=> Thioredoxin + UDP (R02018, EC 1.17.4.1). Catalysed by ribonucleoside-diphosphate reductase subunit M1: 100183856; ribonucleoside-diphosphate reductase subunit M2: 100175066.
(8) dUDP <=> dUTP. ATP + dUDP <=> ADP + dUTP (R02331, EC 2.7.4.6). Catalysed by nucleoside-diphosphate kinase: ci-ndk/dm44, 100181679; adenylate/nucleoside-diphosphate kinase: 100175806.

## Adenine ribonucleotide degradation, AMP => Urate (module M00958, complete in this genome)
(1) AMP => IMP. AMP + H2O <=> IMP + Ammonia (R00181, EC 3.5.4.6). Catalysed by AMP deaminase: 100175693, 100181582.
(2) IMP => Inosine. IMP + H2O <=> Inosine + Orthophosphate (R01126, EC 3.1.3.5). Catalysed by 5'-nucleotidase: 100176845, 100183021, 100185509.
(3) From the substrate of step 1: AMP => Adenosine. AMP + H2O <=> Adenosine + Orthophosphate (R00183, EC 3.1.3.5). Catalysed by 5'-nucleotidase: 100176845, 100183021, 100185509.
(4) Adenosine => Inosine. Adenosine + H2O <=> Inosine + Ammonia (R01560, EC 3.5.4.4). Catalysed by adenosine deaminase: 100184870; purine-nucleoside/S-methyl-5'-thioadenosine phosphorylase / adenosine deaminase: 104265446.
(5) Inosine <=> Hypoxanthine. Inosine + Orthophosphate <=> Hypoxanthine + alpha-D-Ribose 1-phosphate (R01863, EC 2.4.2.1). Catalysed by purine-nucleoside phosphorylase: 100179264; purine-nucleoside/S-methyl-5'-thioadenosine phosphorylase / adenosine deaminase: 104265446.
(6) Hypoxanthine => Xanthine. Hypoxanthine + NAD+ + H2O <=> Xanthine + NADH + H+ (R01768, EC 1.17.1.4). Catalysed by xanthine dehydrogenase/oxidase: 100181207, 100181350, 100181761. Alternatively: Hypoxanthine + Oxygen + H2O <=> Xanthine + Hydrogen peroxide (R01769, EC 1.17.3.2). Catalysed by xanthine dehydrogenase/oxidase: 100181207, 100181350, 100181761.
(7) Xanthine => Urate. Xanthine + NAD+ + H2O <=> Urate + NADH + H+ (R02103, EC 1.17.1.4). Catalysed by xanthine dehydrogenase/oxidase: 100181207, 100181350, 100181761. Alternatively: Xanthine + H2O + Oxygen <=> Urate + Hydrogen peroxide (R02107, EC 1.17.3.2). Catalysed by xanthine dehydrogenase/oxidase: 100181207, 100181350, 100181761.

## Pyrimidine deoxyribonucleotide biosynthesis, UDP => dTTP (module M00938, complete in this genome)
(1) UDP <=> dUDP. Reaction R02018 (100183856, 100175066), as in step 7 of module M00053.
(2) dUDP <=> dUTP. Reaction R02331 (ci-ndk/dm44, 100181679, 100175806), as in step 8 of module M00053.
(3) dUTP => dUMP. dUTP + H2O <=> dUMP + Diphosphate (R02100, EC 3.6.1.23). Catalysed by dUTP diphosphatase: 100183847.
(4) dUMP => dTMP. dUMP + 5,10-Methylenetetrahydrofolate <=> Dihydrofolate + dTMP (R02101, EC 2.1.1.45). Catalysed by thymidylate synthase: 100182815.
(5) dTMP => dTDP. ATP + dTMP <=> ADP + dTDP (R02094, EC 2.7.4.9). Catalysed by dTMP kinase: 113474072.
(6) dTDP <=> dTTP. ATP + dTDP <=> ADP + dTTP (R02093, EC 2.7.4.6). Catalysed by nucleoside-diphosphate kinase: ci-ndk/dm44, 100181679; adenylate/nucleoside-diphosphate kinase: 100175806.

## Adenine ribonucleotide biosynthesis, IMP => ADP,ATP (module M00049, complete in this genome)
(1) IMP => N6-(1,2-Dicarboxyethyl)-AMP. GTP + IMP + L-Aspartate <=> GDP + Orthophosphate + N6-(1,2-Dicarboxyethyl)-AMP (R01135, EC 6.3.4.4). Catalysed by adenylosuccinate synthase: 100177939.
(2) N6-(1,2-Dicarboxyethyl)-AMP => AMP. N6-(1,2-Dicarboxyethyl)-AMP <=> Fumarate + AMP (R01083, EC 4.3.2.2). Catalysed by adenylosuccinate lyase: 100185075.
(3) AMP <=> ADP. ATP + AMP <=> 2 ADP (R00127, EC 2.7.4.3). Catalysed by adenylate kinase: ci-ak58 (100177298), 100181027, 100182227, 100183643; adenylate kinase: 100177393; adenylate/nucleoside-diphosphate kinase: 100175806. Alternatively: Nucleoside triphosphate + AMP <=> NDP + ADP (R00333, EC 2.7.4.10). Catalysed by nucleoside-triphosphate--adenylate kinase: 100182043.
(4) ADP <=> ATP. ATP + NDP <=> ADP + Nucleoside triphosphate (R00331, EC 2.7.4.6). Catalysed by nucleoside-diphosphate kinase: ci-ndk/dm44, 100181679; adenylate/nucleoside-diphosphate kinase: 100175806.

## Pyrimidine ribonucleotide biosynthesis, UMP => UDP/UTP,CDP/CTP (module M00052, complete in this genome)
(1) UMP <=> UDP. ATP + UMP <=> ADP + UDP (R00158, EC 2.7.4.14). Catalysed by UMP-CMP kinase: 100186749; UMP-CMP kinase 2, mitochondrial: 100186893.
(2) UDP <=> UTP. ATP + UDP <=> ADP + UTP (R00156, EC 2.7.4.6). Catalysed by nucleoside-diphosphate kinase: ci-ndk/dm44, 100181679; adenylate/nucleoside-diphosphate kinase: 100175806.
(3) UTP => CTP. ATP + UTP + Ammonia <=> ADP + Orthophosphate + CTP (R00571, EC 6.3.4.2). Catalysed by CTP synthase: 100176660. Alternatively: ATP + UTP + L-Glutamine + H2O <=> ADP + Orthophosphate + CTP + L-Glutamate (R00573, EC 6.3.4.2). Catalysed by CTP synthase: 100176660.
(4) CTP <=> CDP. ATP + CDP <=> ADP + CTP (R00570, EC 2.7.4.6). Catalysed by nucleoside-diphosphate kinase: ci-ndk/dm44, 100181679; adenylate/nucleoside-diphosphate kinase: 100175806.

## Guanine ribonucleotide biosynthesis, IMP => GDP,GTP (module M00050, partly present)
(1) IMP => Xanthosine 5'-phosphate. IMP + NAD+ + H2O <=> Xanthosine 5'-phosphate + NADH + H+ (R01130, EC 1.1.1.205). Catalysed by IMP dehydrogenase: 100178866.
(2) Xanthosine 5'-phosphate => GMP. ATP + Xanthosine 5'-phosphate + Ammonia <=> AMP + Diphosphate + GMP (R01230, EC 6.3.5.2). Catalysed by GMP synthase (glutamine-hydrolysing): 100176897. Alternatively: ATP + Xanthosine 5'-phosphate + L-Glutamine + H2O <=> AMP + Diphosphate + GMP + L-Glutamate (R01231, EC 6.3.5.2). Catalysed by GMP synthase (glutamine-hydrolysing): 100176897.
(3) GMP <=> GDP. Reaction R00332. No gene is listed for this step.
(4) GDP <=> GTP. ATP + GDP <=> ADP + GTP (R00330, EC 2.7.4.6). Catalysed by nucleoside-diphosphate kinase: ci-ndk/dm44, 100181679; adenylate/nucleoside-diphosphate kinase: 100175806.

## Guanine ribonucleotide degradation, GMP => Urate (module M00959, partly present)
(1) GMP => Guanosine. GMP + H2O <=> Guanosine + Orthophosphate (R01227, EC 3.1.3.5). Catalysed by 5'-nucleotidase: 100176845, 100183021, 100185509.
(2) Guanosine <=> Guanine. Guanosine + Orthophosphate <=> Guanine + alpha-D-Ribose 1-phosphate (R02147, EC 2.4.2.1). Catalysed by purine-nucleoside phosphorylase: 100179264; purine-nucleoside/S-methyl-5'-thioadenosine phosphorylase / adenosine deaminase: 104265446.
(3) Guanine => Xanthine. Reaction R01676. No gene is listed for this step.
(4) Xanthine => Urate. Reaction R02103 (100181207, 100181350, 100181761), as in step 7 of module M00958. Alternatively: Reaction R02107 (100181207, 100181350, 100181761), as in step 7 of module M00958.

## Further reactions
* Adenine <=> AMP. AMP + Diphosphate <=> Adenine + 5-Phospho-alpha-D-ribose 1-diphosphate (R00190, EC 2.4.2.7). Catalysed by adenine phosphoribosyltransferase: 100186031.
* GDP => GMP. GDP + H2O <=> GMP + Orthophosphate (R00328, EC 3.6.1.6). Catalysed by ectonucleoside triphosphate diphosphohydrolase 5/6: 100181442; soluble calcium-activated nucleotidase 1: 100181727.
* GMP => IMP. IMP + Ammonia + NADP+ <=> GMP + NADPH + H+ (R01134, EC 1.7.1.7). Catalysed by GMP reductase: 100182436.
* Deoxyguanosine => dGMP. ATP + Deoxyguanosine <=> ADP + dGMP (R01967, EC 2.7.1.113). Catalysed by deoxycitidine/deoxyadenosine/deoxyguanosine kinase: 100184470.
* dGMP => Deoxyguanosine. dGMP + H2O <=> Deoxyguanosine + Orthophosphate (R01968, EC 3.1.3.5, 3.1.3.89). Catalysed by 5'-nucleotidase: 100176845, 100183021, 100185509; 5'-deoxynucleotidase: 100179541.
* Deoxyguanosine <=> Guanine. Deoxyguanosine + Orthophosphate <=> Guanine + 2-Deoxy-D-ribose 1-phosphate (R01969, EC 2.4.2.1). Catalysed by purine-nucleoside phosphorylase: 100179264.
* UMP => Uridine. UMP + H2O <=> Uridine + Orthophosphate (R00963, EC 3.1.3.5). Catalysed by 5'-nucleotidase: 100176845, 100183021, 100185509.
* Uridine => UMP. ATP + Uridine <=> ADP + UMP (R00964, EC 2.7.1.48). Catalysed by uridine kinase: 100180527, 100186604.
* Uridine => UMP. GTP + Uridine <=> GDP + UMP (R00968, EC 2.7.1.48). Catalysed by uridine kinase: 100180527, 100186604.
* Uridine <=> Uracil. Uridine + Orthophosphate <=> Uracil + alpha-D-Ribose 1-phosphate (R01876, EC 2.4.2.3). Catalysed by uridine phosphorylase: 100184518.
* CMP => Cytidine. CMP + H2O <=> Cytidine + Orthophosphate (R00511, EC 3.1.3.5, 3.1.3.91). Catalysed by 5'-nucleotidase: 100176845, 100183021, 100185509; 7-methylguanosine nucleotidase: 100184046.
* Cytidine => CMP. ATP + Cytidine <=> ADP + CMP (R00513, EC 2.7.1.48). Catalysed by uridine kinase: 100180527, 100186604.
* CMP <=> CDP. ATP + CMP <=> ADP + CDP (R00512, EC 2.7.4.14). Catalysed by UMP-CMP kinase: 100186749; UMP-CMP kinase 2, mitochondrial: 100186893.
* Cytidine => CMP. GTP + Cytidine <=> GDP + CMP (R00517, EC 2.7.1.48). Catalysed by uridine kinase: 100180527, 100186604.
* Cytidine => Uridine. Cytidine + H2O <=> Uridine + Ammonia (R01878, EC 3.5.4.5). Catalysed by cytidine deaminase: 100178000, 100178005, 100178048, 113474019.
* dUMP => dUDP. ATP + dUMP <=> ADP + dUDP (R02098, EC 2.7.4.9). Catalysed by dTMP kinase: 113474072.
* dUMP => Deoxyuridine. dUMP + H2O <=> Deoxyuridine + Orthophosphate (R02102, EC 3.1.3.5, 3.1.3.89). Catalysed by 5'-nucleotidase: 100176845, 100183021, 100185509; 5'-deoxynucleotidase: 100179541.
* Deoxyuridine => dUMP. ATP + Deoxyuridine <=> ADP + dUMP (R02099, EC 2.7.1.21). Catalysed by thymidine kinase: 100182994.
* dCMP => Deoxycytidine. dCMP + H2O <=> Deoxycytidine + Orthophosphate (R01664, EC 3.1.3.5, 3.1.3.89). Catalysed by 5'-nucleotidase: 100176845, 100183021, 100185509; 5'-deoxynucleotidase: 100179541.
* Deoxycytidine => dCMP. ATP + Deoxycytidine <=> ADP + dCMP (R01666, EC 2.7.1.74). Catalysed by deoxycitidine/deoxyadenosine/deoxyguanosine kinase: 100184470.
* dCMP <=> dCDP. ATP + dCMP <=> ADP + dCDP (R01665, EC 2.7.4.14). Catalysed by UMP-CMP kinase: 100186749; UMP-CMP kinase 2, mitochondrial: 100186893.
* Deoxycytidine => Deoxyuridine. Deoxycytidine + H2O <=> Deoxyuridine + Ammonia (R02485, EC 3.5.4.5). Catalysed by cytidine deaminase: 100178000, 100178005, 100178048, 113474019.
* dTMP => Thymidine. dTMP + H2O <=> Thymidine + Orthophosphate (R01569, EC 3.1.3.5, 3.1.3.89). Catalysed by 5'-nucleotidase: 100176845, 100183021, 100185509; 5'-deoxynucleotidase: 100179541.
* Thymidine => dTMP. ATP + Thymidine <=> ADP + dTMP (R01567, EC 2.7.1.21). Catalysed by thymidine kinase: 100182994.
* dTTP => dTMP. dTTP + H2O <=> dTMP + Diphosphate (R11323, EC 3.6.1.9). Catalysed by ectonucleotide pyrophosphatase/phosphodiesterase family member 1/3: 100175017, 100185210, 100186052.
* Adenosine <=> AMP. ATP + Adenosine <=> ADP + AMP (R00185, EC 2.7.1.20). Catalysed by adenosine kinase: 100175447.
* Adenosine <=> Adenine. Adenosine + Orthophosphate <=> Adenine + alpha-D-Ribose 1-phosphate (R01561, EC 2.4.2.1). Catalysed by purine-nucleoside phosphorylase: 100179264; purine-nucleoside/S-methyl-5'-thioadenosine phosphorylase / adenosine deaminase: 104265446.
* Xanthosine 5'-phosphate => Xanthosine. Xanthosine 5'-phosphate + H2O <=> Xanthosine + Orthophosphate (R02719, EC 3.1.3.5). Catalysed by 5'-nucleotidase: 100176845, 100183021, 100185509.
* Xanthosine <=> Xanthine. Xanthosine + Orthophosphate <=> Xanthine + alpha-D-Ribose 1-phosphate (R02297, EC 2.4.2.1). Catalysed by purine-nucleoside phosphorylase: 100179264.
* ATP => ADP. ATP + H2O <=> ADP + Orthophosphate (R00086, EC 3.6.1.15). Catalysed by nucleoside-triphosphatase: 104266877.
* ATP => AMP. ATP + H2O <=> AMP + Diphosphate (R00087, EC 3.6.1.9). Catalysed by ectonucleotide pyrophosphatase/phosphodiesterase family member 1/3: 100175017, 100185210, 100186052.
* GTP => GMP. GTP + H2O <=> GMP + Diphosphate (R00426, EC 3.6.1.9). Catalysed by ectonucleotide pyrophosphatase/phosphodiesterase family member 1/3: 100175017, 100185210, 100186052.
* UTP => UMP. UTP + H2O <=> UMP + Diphosphate (R00662, EC 3.6.1.9). Catalysed by ectonucleotide pyrophosphatase/phosphodiesterase family member 1/3: 100175017, 100185210, 100186052.
* CTP => CMP. CTP + H2O <=> CMP + Diphosphate (R00515, EC 3.6.1.9). Catalysed by ectonucleotide pyrophosphatase/phosphodiesterase family member 1/3: 100175017, 100185210, 100186052.
* XTP => Xanthosine 5'-phosphate. XTP + H2O <=> Xanthosine 5'-phosphate + Diphosphate (R02720, EC 3.6.1.66). Catalysed by XTP/dITP diphosphohydrolase: 100180887.
* dIDP <=> dITP. ATP + dIDP <=> ADP + dITP (R03530, EC 2.7.4.6). Catalysed by nucleoside-diphosphate kinase: ci-ndk/dm44, 100181679; adenylate/nucleoside-diphosphate kinase: 100175806.
* dITP => 2'-Deoxyinosine 5'-phosphate. dITP + H2O <=> 2'-Deoxyinosine 5'-phosphate + Diphosphate (R03531, EC 3.6.1.66). Catalysed by XTP/dITP diphosphohydrolase: 100180887.
* 2'-Deoxyinosine 5'-phosphate => Deoxyinosine. 2'-Deoxyinosine 5'-phosphate + H2O <=> Deoxyinosine + Orthophosphate (R12958, EC 3.1.3.5, 3.1.3.89). Catalysed by 5'-nucleotidase: 100176845, 100183021, 100185509; 5'-deoxynucleotidase: 100179541.
* Deoxyinosine <=> Hypoxanthine. Deoxyinosine + Orthophosphate <=> Hypoxanthine + 2-Deoxy-D-ribose 1-phosphate (R02748, EC 2.4.2.1). Catalysed by purine-nucleoside phosphorylase: 100179264.
* dIDP => 2'-Deoxyinosine 5'-phosphate. dIDP + H2O <=> 2'-Deoxyinosine 5'-phosphate + Orthophosphate (R10235, EC 3.6.1.64). Catalysed by U8 snoRNA-decapping enzyme: 100175348, 100177159.
* IDP <=> ITP. ATP + IDP <=> ADP + ITP (R00722, EC 2.7.4.6). Catalysed by nucleoside-diphosphate kinase: ci-ndk/dm44, 100181679; adenylate/nucleoside-diphosphate kinase: 100175806.
* IDP => IMP. IDP + H2O <=> IMP + Orthophosphate (R00961, EC 3.6.1.6, 3.6.1.64). Catalysed by ectonucleoside triphosphate diphosphohydrolase 5/6: 100181442; soluble calcium-activated nucleotidase 1: 100181727; U8 snoRNA-decapping enzyme: 100175348, 100177159.
* dAMP <=> dADP. ATP + dAMP <=> ADP + dADP (R01547, EC 2.7.4.3). Catalysed by adenylate kinase: ci-ak58, 100181027, 100182227, 100183643; adenylate kinase: 100177393; adenylate/nucleoside-diphosphate kinase: 100175806.
* dAMP => Deoxyadenosine. dAMP + H2O <=> Deoxyadenosine + Orthophosphate (R02088, EC 3.1.3.5, 3.1.3.89). Catalysed by 5'-nucleotidase: 100176845, 100183021, 100185509; 5'-deoxynucleotidase: 100179541.
* Deoxyadenosine => dAMP. ATP + Deoxyadenosine <=> ADP + dAMP (R02089, EC 2.7.1.76). Catalysed by deoxycitidine/deoxyadenosine/deoxyguanosine kinase: 100184470.
* Deoxyadenosine => Deoxyinosine. Deoxyadenosine + H2O <=> Deoxyinosine + Ammonia (R02556, EC 3.5.4.4). Catalysed by adenosine deaminase: 100184870.
* Deoxyadenosine <=> Adenine. Deoxyadenosine + Orthophosphate <=> Adenine + 2-Deoxy-D-ribose 1-phosphate (R02557, EC 2.4.2.1). Catalysed by purine-nucleoside phosphorylase: 100179264.

## Modules complete in this genome
* Adenine ribonucleotide biosynthesis, IMP => ADP,ATP (M00049)
* Pyrimidine ribonucleotide biosynthesis, UMP => UDP/UTP,CDP/CTP (M00052)
* Deoxyribonucleotide biosynthesis, ADP/GDP/CDP/UDP => dATP/dGTP/dCTP/dUTP (M00053)
* Pyrimidine deoxyribonucleotide biosynthesis, UDP => dTTP (M00938)
* Adenine ribonucleotide degradation, AMP => Urate (M00958)
